One subsystem of AGORA2 Enterococcus faecium VAN 222, a genome-scale metabolic model of Enterococcus faecium VAN 222, version 2.01: 11 reactions and 13 genes.

1. 3-deoxy-D-arabino-heptulosonate 7-phosphate synthetase, EC 4.1.2.15
   D-Erythrose 4-phosphate + H2O + Phosphoenolpyruvate → 2-Dehydro-3-deoxy-D-arabino-heptonate 7-phosphate + phosphate  (cytosol)
   Genes: SKS_RS09245 and unknown genes

2. 3-dehydroquinate synthase, EC 4.2.3.4
   2-Dehydro-3-deoxy-D-arabino-heptonate 7-phosphate → 3-Dehydroquinate + phosphate  (cytosol)
   Genes: SKS_RS09250

3. 3-dehydroquinate dehydratase, irreversible, EC 4.2.1.10
   3-Dehydroquinate → 3-Dehydroshikimate + H2O  (cytosol)
   Genes: SKS_RS08580

4. shikimate dehydrogenase, EC 1.1.1.25
   3-Dehydroshikimate + H+ + NADPH ⇌ NADP+ + Shikimate  (cytosol)
   Genes: SKS_RS10795

5. shikimate kinase, EC 2.7.1.71
   ATP + Shikimate → ADP + H+ + Shikimate 5-phosphate  (cytosol)
   Genes: 1157467.3.1185_1.peg

6. 3-phosphoshikimate 1-carboxyvinyltransferase, EC 2.5.1.19
   Phosphoenolpyruvate + Shikimate 5-phosphate ⇌ 5-O-(1-Carboxyvinyl)-3-phosphoshikimate + phosphate  (cytosol)
   Genes: 1157467.3.1184_6.peg

7. chorismate synthase, EC 4.2.3.5
   5-O-(1-Carboxyvinyl)-3-phosphoshikimate → chorismate + phosphate  (cytosol)
   Genes: 1157467.3.1182_9.peg

8. chorismate mutase, EC 5.4.99.5
   chorismate → Prephenate  (cytosol)
   Genes: 1157467.3.171_10.peg

9. L-arogenate:2-oxoglutarate aminotransferase, EC 2.6.1.57
   L-Arogenate + Oxaloacetate ⇌ L-aspartate + Prephenate  (cytosol)
   Genes: 1157467.3.2172_21.peg or 1157467.3.593_21.peg or 1157467.3.805_21.peg or 1157467.3.951_21.peg

10. prephenate dehydratase, EC 4.2.1.51
   H+ + Prephenate → CO2 + H2O + keto-phenylpyruvate  (cytosol)
   Genes: 1157467.3.1186_13.peg

11. Phenylalanine Transaminase, EC 2.6.1.1, 2.6.1.42, 2.6.1.5, 2.6.1.57, 2.6.1.58, 2.6.1.9
   2-Oxoglutarate + L-phenylalanine ⇌ L-glutamate + keto-phenylpyruvate  (cytosol)
   Genes: 1157467.3.2172_21.peg or 1157467.3.593_21.peg or 1157467.3.805_21.peg or 1157467.3.951_21.peg

Subsystem: Phenylalanine metabolism